Reactions with no subsystem in an organism or community that the file does not name
Subsystem of test (TRON-Bioinformatics/nf-core-test-datasets), a genome-scale metabolic model of an organism or community that the file does not name. It holds 95 reactions.

1. Threonine racemase, EC 5.1.1.6
   L-Threonine ⇌ D-Threonine  (cytosol)
   KEGG R01467; MetaNetX MNXR107011

2. D-threonine acetaldehyde-lyase (glycine-forming), EC 4.1.2.42
   D-Threonine ⇌ Acetaldehyde + Glycine  (cytosol)
   KEGG R08195; MetaNetX MNXR111767

3. Bacterial Gram-positive biomass reaction
   41.3099 ATP + 0.302882 L-Glutamine + 0.302882 L-Glutamate + 36.5027 H2O + 0.00729445 Zn2+ + 0.00729445 fe3 + 0.172124 L-Aspartate + 0.00729445 Fe2+ + 0.00729445 Mg + 0.0051655 NAD + 0.0142772 dATP + 0.0142772 TTP + 0.0277901 dGTP + 0.0277901 dCTP + 0.0434227 UTP + 0.065235 GTP + 0.0401912 CTP + 0.310489 L-Alanine + 0.224427 L-Arginine + 0.172124 L-Asparagine + 0.0660919 L-Cysteine + 0.475006 Glycine + 0.0950963 L-Histidine + 0.313818 L-Isoleucine + 0.403208 L-Leucine + 0.37563 L-Lysine + 0.131708 L-Methionine + 0.204457 L-Phenylalanine + 0.186864 L-Proline + 0.25153 L-Serine + 0.216819 L-Threonine + 0.063239 L-Tryptophan + 0.128855 L-Tyrosine + 0.357086 L-Valine + 0.00729445 Sulfate + 0.00729445 Ca2+ + 0.00729445 Cu2+ + 0.00729445 K+ + 0.00729445 Cl- + 0.00729445 Mn2+ + 0.00729445 Co2+ + 0.0051655 GSH + 0.0051655 S-Adenosyl-L-methionine + 0.0051655 CoA + 0.0051655 FAD + 0.0051655 TPP + 0.0051655 ACP + 0.0051655 10-Formyltetrahydrofolate + 0.0051655 NADP + 0.0051655 Putrescine + 0.0051655 Spermidine + 0.0051655 5-Methyltetrahydrofolate + 0.0051655 Pyridoxal phosphate + 0.0051655 Tetrahydrofolate + 0.0051655 Riboflavin + 0.0051655 Heme + 0.0051655 Calomide + 0.0051655 Siroheme + 0.00868943 Phosphatidylglycerol dioctadecanoyl + 0.00868943 Stearoylcardiolipin (B. subtilis) + 0.00868943 Diisoheptadecanoylphosphatidylglycerol + 0.00868943 Isoheptadecanoylcardiolipin (B. subtilis) + 0.00868943 Dianteisoheptadecanoylphosphatidylglycerol + 0.00868943 Anteisoheptadecanoylcardiolipin (B. subtilis) + 0.00868943 phosphatidylethanolamine dioctadecanoyl + 0.00868943 Dianteisoheptadecanoylphosphatidylethanolamine + 0.00868943 Diisoheptadecanoylphosphatidylethanolamine + 0.00189232 Bactoprenyl diphosphate + 0.00189232 tcam + 0.00189232 Peptidoglycan polymer (n subunits) + 0.00189232 glycerol teichoic acid (n=45), linked, unsubstituted + 0.00189232 glycerol teichoic acid (n=45), linked, D-ala substituted + 0.00189232 glycerol teichoic acid (n=45), linked, glucose substituted + 0.00189232 Stearoyllipoteichoic acid (n=24), linked, unsubstituted + 0.00189232 Isoheptadecanoyllipoteichoic acid (n=24), linked, unsubstituted + 0.00189232 Anteisoheptadecanoyllipoteichoic acid (n=24), linked, unsubstituted + 0.00189232 Stearoyllipoteichoic acid (n=24), linked, glucose substituted + 0.00189232 Isoheptadecanoyllipoteichoic acid (n=24), linked, glucose substituted + 0.00189232 Anteisoheptadecanoyllipoteichoic acid (n=24), linked, glucose substituted + 0.00189232 Stearoyllipoteichoic acid (n=24), linked, N-acetyl-D-glucosamine + 0.00189232 Isoheptadecanoyllipoteichoic acid (n=24), linked, N-acetyl-D-glucosamine + 0.00189232 Anteisoheptadecanoyllipoteichoic acid (n=24), linked, N-acetyl-D-glucosamine + 0.00189232 Stearoyllipoteichoic acid (n=24), linked, D-alanine substituted + 0.00189232 Isoheptadecanoyllipoteichoic acid (n=24), linked, D-alanine substituted + 0.00189232 Anteisoheptadecanoyllipoteichoic acid (n=24), linked, D-alanine substituted → 0.285899 PPi + 41.257 H+ + 41.257 ADP + 41.2497 Phosphate + 0.0051655 apo-ACP + 0.0051655 Dimethylbenzimidazole + 0.0051655 Cobinamide + 0.00756929 Peptidoglycan polymer (n-1 subunits) + Biomass  (cytosol)

4. Teichoic acid (unsubstituted) export, EC 3.6.3.40
   Peptidoglycan polymer (n-1 subunits) + Prenol-45n teichoic acid ⇌ H+ + glycerol teichoic acid (n=45), linked, unsubstituted + Undecaprenylphosphate  (cytosol)

5. Teichoic acid (glucose substituted) export, EC 3.6.3.40
   Peptidoglycan polymer (n-1 subunits) + Prenol-45n teichoic acid-glucose substituted ⇌ H+ + glycerol teichoic acid (n=45), linked, glucose substituted + Undecaprenylphosphate  (cytosol)

6. Teichoic acid (D-alanine substituted) export, EC 3.6.3.40
   Peptidoglycan polymer (n-1 subunits) + Prenol-45n teichoic acid-alanine substituted ⇌ H+ + glycerol teichoic acid (n=45), linked, D-ala substituted + Undecaprenylphosphate  (cytosol)

7. Peptidoglycan subunit synthesis
   Peptidoglycan polymer (n-1 subunits) + Undecaprenyl-diphospho-N-acetylmuramoyl--N-acetylglucosamine-L-ala-D-glu-meso-2-6-diaminopimeloyl-D-ala-D-ala ⇌ Bactoprenyl diphosphate + Peptidoglycan polymer (n subunits)  (cytosol)

8. Glycine:oxaloacetate aminotransferase, EC 2.6.1.35
   Glycine + Oxaloacetate ⇌ L-Aspartate + Glyoxalate  (cytosol)
   KEGG R00373; MetaNetX MNXR106494

9. N,N-Dimethylglycine:oxygen oxidoreductase (demethylating), EC 1.5.3.10
   H2O + O2 + Dimethylglycine → Formaldehyde + H2O2 + Sarcosine  (cytosol)
   KEGG R01564; MetaNetX MNXR107054

10. (S)-dihydroorotate:NADP+ oxidoreductase, EC 1.3.1.15
   NADP + S-Dihydroorotate ⇌ H+ + NADPH + Orotate  (cytosol)
   KEGG R01866; MetaNetX MNXR107210

11. NADH:trimethylamine-N-oxide oxidoreductase, EC 1.6.6.9
   2 H+ + NADH + (CH3)3NO → H2O + NAD + (CH3)3N  (cytosol)
   KEGG R02559; MetaNetX MNXR107578

12. acetyl-phosphate trimethylamine:thioredoxin disulfide oxidoreductase(N,N,N-trimethylglycine-forming), EC 1.21.4.4
   H2O + Acetylphosphate + (CH3)3N + trdox ⇌ H+ + Phosphate + BET + trdrd  (cytosol)
   KEGG R07228; MetaNetX MNXR110915

13. Fe(III) reduction
   2 fe3 + FADH2 → 3 H+ + 2 Fe2+ + FAD  (cytosol)

14. sirohydrochlorin ferrochelatase
   Fe2+ + Sirohydrochlorin ⇌ 2 H+ + Siroheme  (cytosol)

15. UDP-N-acetylglucosamine pyrophosphorylase
   UTP + N-Acetyl-D-glucosamine1-phosphate → PPi + UDP-N-acetyl-D-galactosamine  (cytosol)

16. TECA4S
   H2O + 30 UDP-glucose + 30 UDP-N-acetyl-D-galactosamine ⇌ 30 H+ + tcam + 30 UMP + 30 UDP  (cytosol)

17. mevalonate kinase (gtp)
   GTP + Mevalonic acid → H+ + GDP + 5-phosphomevalonate  (cytosol)

18. phosphomevalonate dehydratase
   5-phosphomevalonate → H2O + trans-anhydromevalonate 5-phosphate-c0  (cytosol)

19. anhydromevalonate phosphate decarboxylase, EC 4.1.1.33
   H+ + trans-anhydromevalonate 5-phosphate-c0 → CO2 + Isopentenyl phosphate  (cytosol)

20. adenylate kinase (Inorganic triphosphate)
   H+ + AMP + Triphosphate ⇌ PPi + ADP  (cytosol)

21. CDP-glycerol:poly(glycerophosphate) glycerophosphotransferase, EC 2.7.8.12
   45 CDPglycerol + N-Acetyl-beta-D-mannosaminyl-1,4-N-acetyl-D- glucosaminyldiphosphoundecaprenol ⇌ 45 H+ + 45 CMP + Prenol-45n teichoic acid  (cytosol)

22. D-alanine-poly(phosphoribitol) ligase, EC 6.1.1.13
   45 ATP + 45 D-Alanine + Prenol-45n teichoic acid → 45 PPi + 90 H+ + 45 AMP + Prenol-45n teichoic acid-alanine substituted  (cytosol)

23. Poly(glycerol-phosphate) alpha-glucosyltransferase, EC 2.4.1.52
   45 UDP-glucose + Prenol-45n teichoic acid ⇌ 45 UDP + Prenol-45n teichoic acid-glucose substituted  (cytosol)

24. stearoyl-1-acylglycerol-3-phosphate O-acyltransferase, EC 2.3.1.51
   H+ + strcoa + 1-octadecanoyl-sn-glycerol 3-phosphate → CoA + 1,2-dioctadecanoyl-sn-glycerol 3-phosphate  (cytosol)

25. CDP-diacylglycerol synthetase (n-C18:0), EC 2.7.7.41
   CTP + 1,2-dioctadecanoyl-sn-glycerol 3-phosphate → PPi + H+ + CDP-1,2-dioctadecanoylglycerol  (cytosol)

26. Phosphatidylglycerol synthase (n-C18:0), EC 2.7.8.5
   Glycerol-3-phosphate + CDP-1,2-dioctadecanoylglycerol → CMP + Phosphatidylglycerophosphate dioctadecanoyl  (cytosol)

27. phosphatidylglycerol phosphate phosphatase (n-C18:0), EC 3.1.3.27
   H2O + Phosphatidylglycerophosphate dioctadecanoyl → H+ + Phosphate + Phosphatidylglycerol dioctadecanoyl  (cytosol)

28. stearoyl-cardiolipin synthase
   2 Phosphatidylglycerol dioctadecanoyl ⇌ Stearoylcardiolipin (B. subtilis) + Glycerol  (cytosol)

29. isoheptadecanoyl-cardiolipin synthase
   2 Diisoheptadecanoylphosphatidylglycerol ⇌ Isoheptadecanoylcardiolipin (B. subtilis) + Glycerol  (cytosol)

30. anteisoheptadecanoyl-cardiolipin synthase
   2 Dianteisoheptadecanoylphosphatidylglycerol ⇌ Anteisoheptadecanoylcardiolipin (B. subtilis) + Glycerol  (cytosol)

31. Phosphatidylserine syntase (n-C18:0), EC 2.7.8.8
   L-Serine + CDP-1,2-dioctadecanoylglycerol → 2 H+ + CMP + phosphatidylserine dioctadecanoyl  (cytosol)

32. Phosphatidylserine decarboxylase (n-C18:0), EC 4.1.1.65
   2 H+ + phosphatidylserine dioctadecanoyl → CO2 + phosphatidylethanolamine dioctadecanoyl  (cytosol)

33. Phosphatidate phosphatase (n-C18:0), EC 3.1.3.4
   H2O + 1,2-dioctadecanoyl-sn-glycerol 3-phosphate → H+ + Phosphate + 1,2-Diacyl-sn-glycerol dioctadecanoyl  (cytosol)

34. stearoyl-UDP-glucosyltransferase (monoglucosyl)
   UDP-glucose + 1,2-Diacyl-sn-glycerol dioctadecanoyl ⇌ UDP + Monoglucosyl-1,2 distearoylglycerol  (cytosol)

35. stearoyl-UDP-glucosyltransferase (diglucosyl)
   UDP-glucose + Monoglucosyl-1,2 distearoylglycerol ⇌ UDP + Diglucosyl-1,2 distearoylglycerol  (cytosol)

36. stearoyl-lipoteichoic acid synthesis (n=24), linked, unsubstituted, EC 2.7.8.12
   24 CDPglycerol + Diglucosyl-1,2 distearoylglycerol ⇌ 24 H+ + Stearoyllipoteichoic acid (n=24), linked, unsubstituted + 24 CMP  (cytosol)

37. stearoyl-lipoteichoic acid synthesis (n=24), linked, glucose substituted, EC 2.4.1.52
   Stearoyllipoteichoic acid (n=24), linked, unsubstituted + 24 UDP-glucose ⇌ Stearoyllipoteichoic acid (n=24), linked, glucose substituted + 24 UDP  (cytosol)

38. stearoyl-lipoteichoic acid synthesis (n=24), linked, N-acetylglucosamine substituted, EC 2.7.8.-
   Stearoyllipoteichoic acid (n=24), linked, unsubstituted + 24 UDP-N-acetylglucosamine ⇌ Stearoyllipoteichoic acid (n=24), linked, N-acetyl-D-glucosamine + 24 UDP  (cytosol)

39. stearoyl-lipoteichoic acid synthesis (n=24), unlinked, D-alanine substituted
   24 ATP + Stearoyllipoteichoic acid (n=24), linked, unsubstituted + 24 D-Alanine → 24 PPi + 48 H+ + Stearoyllipoteichoic acid (n=24), linked, D-alanine substituted + 24 AMP  (cytosol)

40. ribose-phosphate pyrophosphokinase
   dATP + ribose-5-phosphate ⇌ H+ + PRPP + dAMP  (cytosol)

41. aminopeptidase, EC 3.4.13.18
   H2O + ala-L-asp-L → L-Aspartate + L-Alanine  (cytosol)
   MetaNetX MNXR123344

42. rxn00281, EC 2.3.1.-
   L-Alanine + Acetyl-CoA ⇌ CoA + 2-Amino-4-oxopentanoate  (cytosol)

43. L-amino acid ligase (Ala-Ala)
   ATP + 2 L-Alanine → H+ + ADP + Phosphate + Ala-Ala  (cytosol)

44. methionyl aminopeptidase
   H+ + H2O + met-L-ala-L → L-Alanine + L-Methionine  (cytosol)

45. aminopeptidase, EC 3.4.13.18
   H2O + gly-asp-L → L-Aspartate + Glycine  (cytosol)
   MetaNetX MNXR123354

46. methionyl aminopeptidase
   H2O + gly-pro-L → Glycine + L-Proline  (cytosol)

47. Proline dehydrogenase
   H+ + H2O + L-Proline + FAD → L-Glutamate5-semialdehyde + FADH2  (cytosol)

48. methionyl aminopeptidase
   H2O + ala-L-glu-L → L-Glutamate + L-Alanine  (cytosol)

49. aminopeptidase, EC 3.4.13.18
   H2O + Ala-His → L-Alanine + L-Histidine  (cytosol)
   MetaNetX MNXR123347

50. methionyl aminopeptidase
   H2O + gly-asn-L → L-Asparagine + Glycine  (cytosol)

51. aminopeptidase, EC 3.4.13.18
   H2O + Gly-Gln → L-Glutamine + Glycine  (cytosol)
   MetaNetX MNXR123351

52. Gly-Phe aminopeptidase, EC 3.4.11.2
   H2O + Gly-Phe → Glycine + L-Phenylalanine  (cytosol)

53. Gly-Try aminopeptidase, EC 3.4.11.2
   H2O + Gly-Tyr → Glycine + L-Tyrosine  (cytosol)

54. Dihydroneopterin aldolase
   Dihydroneopterin ⇌ Glycolaldehyde + 2-amino-6-(hydroxymethyl)-7,8-dihydropteridin-4-ol  (cytosol)

55. Dihydropteroate synthase
   ABEE + 2-amino-6-(hydroxymethyl)-7,8-dihydropteridin-4-ol ⇌ H2O + Dihydropteroate  (cytosol)

56. sirohydrochlorin dehydrogenase
   NADP + Precorrin 2 ⇌ 2 H+ + NADPH + Sirohydrochlorin  (cytosol)

57. Fatty acid oxidation (octadecanoate:ubiquinone)
   ATP + 8 H2O + 8 NAD + 8 Ubiquinone-8 + 9 CoA + ocdca → PPi + 9 H+ + 8 NADH + 8 Ubiquinol-8 + AMP + 9 Acetyl-CoA  (cytosol)

58. acetyl-CoA carboxylase carboxyl transferase subunit alpha
   ATP + H2O + CO2 + Acetyl-CoA → 2 H+ + ADP + Phosphate + Malonyl-CoA  (cytosol)

59. b-ketoacyl synthetase (Iso-C17:0)
   17 H+ + 12 NADPH + 6 Malonyl-CoA + Isovaleryl-CoA → 5 H2O + 6 CO2 + 7 CoA + 12 NADP + fa11  (cytosol)

60. FACOAL170(ISO), EC 6.2.1.3
   ATP + CoA + fa11 → PPi + AMP + fa11coa  (cytosol)

61. isoheptadecanoyl-glycerol-3-phosphate O-acyltransferase, EC 2.3.1.15
   Glycerol-3-phosphate + fa11coa → CoA + 1-isoheptadecanoyl-sn-glycerol 3-phosphate  (cytosol)

62. isoheptadecanoyl-1-acylglycerol-3-phosphate O-acyltransferase, EC 2.3.1.51
   fa11coa + 1-isoheptadecanoyl-sn-glycerol 3-phosphate → H+ + CoA + 1,2-diisoheptadecanoyl-sn-glycerol 3-phosphate  (cytosol)

63. isoheptadecanoyl-phosphatidate cytidylyltransferase, EC 2.7.7.41
   CTP + 1,2-diisoheptadecanoyl-sn-glycerol 3-phosphate ⇌ PPi + H+ + CDP-1,2-diisoheptadecanoylglycerol  (cytosol)

64. isoheptadecanoyl-CDPdiacylglycerol-serine O-phosphatidyltransferase, EC 2.7.8.8
   L-Serine + CDP-1,2-diisoheptadecanoylglycerol → 2 H+ + CMP + Diisoheptadecanoylphosphatidylserine  (cytosol)

65. isoheptadecanoyl-phosphatidylserine decarboxylase, EC 4.1.1.65
   2 H+ + Diisoheptadecanoylphosphatidylserine ⇌ CO2 + Diisoheptadecanoylphosphatidylethanolamine  (cytosol)

66. isoheptadecanoyl-CDPdiacylglycerol:sn-glycerol-3-phosphate 3-phosphatidyltransferase, EC 2.7.8.5
   Glycerol-3-phosphate + CDP-1,2-diisoheptadecanoylglycerol ⇌ CMP + Diisoheptadecanoylphosphatidylglycerophosphate  (cytosol)

67. isoheptadecanoyl-Phosphatidylglycerophosphate phosphohydrolase, EC 3.1.3.27
   H2O + Diisoheptadecanoylphosphatidylglycerophosphate → H+ + Phosphate + Diisoheptadecanoylphosphatidylglycerol  (cytosol)

68. isoheptadecanoyl-phosphatidic acid phosphatase, EC 3.1.3.4
   H2O + 1,2-diisoheptadecanoyl-sn-glycerol 3-phosphate → H+ + Phosphate + 1,2-Diisoheptadecanoyl-sn-glycerol  (cytosol)

69. isoheptadecanoyl-UDP-glucosyltransferase (monoglucosyl)
   UDP-glucose + 1,2-Diisoheptadecanoyl-sn-glycerol ⇌ UDP + Monoglucosyl-1,2 diisoheptadecanoylglycerol  (cytosol)

70. isoheptadecanoyl-UDP-glucosyltransferase (diglucosyl)
   UDP-glucose + Monoglucosyl-1,2 diisoheptadecanoylglycerol ⇌ UDP + Diglucosyl-1,2 diisoheptadecanoylglycerol  (cytosol)

71. isoheptadecanoyl-lipoteichoic acid synthesis (n=24), linked, unsubstituted, EC 2.7.8.12
   24 CDPglycerol + Diglucosyl-1,2 diisoheptadecanoylglycerol ⇌ 24 H+ + Isoheptadecanoyllipoteichoic acid (n=24), linked, unsubstituted + 24 CMP  (cytosol)

72. isoheptadecanoyl-lipoteichoic acid synthesis (n=24), linked, glucose substituted, EC 2.4.1.52
   Isoheptadecanoyllipoteichoic acid (n=24), linked, unsubstituted + 24 UDP-glucose ⇌ Isoheptadecanoyllipoteichoic acid (n=24), linked, glucose substituted + 24 UDP  (cytosol)

73. isoheptadecanoyl-lipoteichoic acid synthesis (n=24), linked, N-acetylglucosamine substituted, EC 2.7.8.-
   Isoheptadecanoyllipoteichoic acid (n=24), linked, unsubstituted + 24 UDP-N-acetylglucosamine ⇌ Isoheptadecanoyllipoteichoic acid (n=24), linked, N-acetyl-D-glucosamine + 24 UDP  (cytosol)

74. isoheptadecanoyl-lipoteichoic acid synthesis (n=24), unlinked, D-alanine substituted
   24 ATP + Isoheptadecanoyllipoteichoic acid (n=24), linked, unsubstituted + 24 D-Alanine → 24 PPi + 48 H+ + Isoheptadecanoyllipoteichoic acid (n=24), linked, D-alanine substituted + 24 AMP  (cytosol)

75. b-ketoacyl synthetase (Anteiso-C17:0)
   17 H+ + 12 NADPH + 6 Malonyl-CoA + 2-Methylbutyryl-CoA → 5 H2O + 6 CO2 + 7 CoA + 12 NADP + fa12  (cytosol)

76. FACOAL170(anteiso), EC 6.2.1.3
   ATP + CoA + fa12 → PPi + AMP + fa12coa  (cytosol)

77. anteisoheptadecanoyl-glycerol-3-phosphate O-acyltransferase, EC 2.3.1.15
   Glycerol-3-phosphate + fa12coa → CoA + 1-anteisoheptadecanoyl-sn-glycerol 3-phosphate  (cytosol)

78. anteisoheptadecanoyl-1-acylglycerol-3-phosphate O-acyltransferase, EC 2.3.1.51
   fa12coa + 1-anteisoheptadecanoyl-sn-glycerol 3-phosphate → H+ + CoA + 1,2-dianteisoheptadecanoyl-sn-glycerol 3-phosphate  (cytosol)

79. anteisoheptadecanoyl-phosphatidate cytidylyltransferase, EC 2.7.7.41
   CTP + 1,2-dianteisoheptadecanoyl-sn-glycerol 3-phosphate ⇌ PPi + H+ + CDP-1,2-dianteisoheptadecanoylglycerol  (cytosol)

80. anteisoheptadecanoyl-CDPdiacylglycerol-serine O-phosphatidyltransferase, EC 2.7.8.8
   L-Serine + CDP-1,2-dianteisoheptadecanoylglycerol → 2 H+ + CMP + Dianteisoheptadecanoylphosphatidylserine  (cytosol)

81. anteisoheptadecanoyl-phosphatidylserine decarboxylase, EC 4.1.1.65
   2 H+ + Dianteisoheptadecanoylphosphatidylserine ⇌ CO2 + Dianteisoheptadecanoylphosphatidylethanolamine  (cytosol)

82. anteisoheptadecanoyl-CDPdiacylglycerol:sn-glycerol-3-phosphate 3-phosphatidyltransferase, EC 2.7.8.5
   Glycerol-3-phosphate + CDP-1,2-dianteisoheptadecanoylglycerol ⇌ CMP + Dianteisoheptadecanoylphosphatidylglycerophosphate  (cytosol)

83. anteisoheptadecanoyl-Phosphatidylglycerophosphate phosphohydrolase, EC 3.1.3.27
   H2O + Dianteisoheptadecanoylphosphatidylglycerophosphate → H+ + Phosphate + Dianteisoheptadecanoylphosphatidylglycerol  (cytosol)

84. anteisoheptadecanoyl-phosphatidic acid phosphatase, EC 3.1.3.4
   H2O + 1,2-dianteisoheptadecanoyl-sn-glycerol 3-phosphate → H+ + Phosphate + 1,2-Dianteisoheptadecanoyl-sn-glycerol  (cytosol)

85. anteisoheptadecanoyl-UDP-glucosyltransferase (monoglucosyl)
   UDP-glucose + 1,2-Dianteisoheptadecanoyl-sn-glycerol ⇌ UDP + Monoglucosyl-1,2 dianteisoheptadecanoylglycerol  (cytosol)

86. anteisoheptadecanoyl-UDP-glucosyltransferase (diglucosyl)
   UDP-glucose + Monoglucosyl-1,2 dianteisoheptadecanoylglycerol ⇌ UDP + Diglucosyl-1,2 dianteisoheptadecanoylglycerol  (cytosol)

87. anteisoheptadecanoyl-lipoteichoic acid synthesis (n=24), linked, unsubstituted, EC 2.7.8.12
   24 CDPglycerol + Diglucosyl-1,2 dianteisoheptadecanoylglycerol ⇌ 24 H+ + Anteisoheptadecanoyllipoteichoic acid (n=24), linked, unsubstituted + 24 CMP  (cytosol)

88. anteisoheptadecanoyl-lipoteichoic acid synthesis (n=24), linked, glucose substituted, EC 2.4.1.52
   Anteisoheptadecanoyllipoteichoic acid (n=24), linked, unsubstituted + 24 UDP-glucose ⇌ Anteisoheptadecanoyllipoteichoic acid (n=24), linked, glucose substituted + 24 UDP  (cytosol)

89. anteisoheptadecanoyl-lipoteichoic acid synthesis (n=24), linked, N-acetylglucosamine substituted, EC 2.7.8.-
   Anteisoheptadecanoyllipoteichoic acid (n=24), linked, unsubstituted + 24 UDP-N-acetylglucosamine ⇌ Anteisoheptadecanoyllipoteichoic acid (n=24), linked, N-acetyl-D-glucosamine + 24 UDP  (cytosol)

90. anteisoheptadecanoyl-lipoteichoic acid synthesis (n=24), unlinked, D-alanine substituted
   24 ATP + Anteisoheptadecanoyllipoteichoic acid (n=24), linked, unsubstituted + 24 D-Alanine → 24 PPi + 48 H+ + Anteisoheptadecanoyllipoteichoic acid (n=24), linked, D-alanine substituted + 24 AMP  (cytosol)

91. D-glucose-6-phosphate:NADP+ 1-oxidoreductase, EC 1.1.1.49
   NADP + 6-O-phosphonato-alpha-D-glucopyranose ⇌ H+ + NADPH + 6-phospho-D-glucono-1-5-lactone  (cytosol)

92. Anaerobic Cytosine desoxribonucleotide-triphosphate reductase
   H+ + Formate + CTP → H2O + CO2 + dCTP  (cytosol)

93. pyruvate synthase
   Pyruvate + CoA + 2 Oxidizedferredoxin → H+ + CO2 + Acetyl-CoA + 2 Reducedferredoxin  (cytosol)

94. ferredoxin:thioredoxin disulfide oxidoreductase, EC 1.8.7.2
   2 H+ + trdox + 2 Reducedferredoxin → trdrd + 2 Oxidizedferredoxin  (cytosol)

95. methylene tetrahydrofolate reductase (bifurcating)
   2 NAD + 5-Methyltetrahydrofolate + 2 Reducedferredoxin ⇌ 2 NADH + 5-10-Methylenetetrahydrofolate + 2 Oxidizedferredoxin  (cytosol)